One subsystem of Path2Models BMID000000140242, a genome-scale metabolic model of Treponema primitia (strain ATCC BAA-887 / DSM 12427 / ZAS-2): 10 reactions and 13 genes.
The model assigns no subsystems; reactions are grouped by the KEGG pathway of their KEGG reaction, so a group may be only a fragment of its pathway. Arrows are two-way because the pipeline did not curate directions.

reaction | equation | compartment | EC | gene rule | PMID
1-(5-phospho-D-ribosyl)-ATP:diphosphate phospho-alpha-D-ribosyl-transferase | ATP + 5-phosphoribosyl diphosphate <-> diphosphate(3-) + 1-(5-phospho-D-ribosyl)-ATP | intracellular | 2.4.2.17 | TREPR_3210 or MetaCyc_GH5L_898_MONOMER | -
Phosphoribosyl-ATP pyrophosphohydrolase | H(+) + diphosphate(3-) + 1-(5-phosphoribosyl)-5'-AMP <-> 1-(5-phospho-D-ribosyl)-ATP + H2O | intracellular | 3.6.1.31 | MetaCyc_GH5L_902_MONOMER | -
5-Amino-2-oxopentanoate:2-oxoglutarate aminotransferase | 3-(imidazol-4-yl)-2-oxopropyl phosphate(2-) + L-glutamate <-> L-histidinol phosphate(1-) + 2-oxoglutarate | intracellular | 2.6.1.9 | TREPR_3205 or MetaCyc_GH5L_903_MONOMER | -
L-Histidinol-phosphate phosphohydrolase | L-histidinol(1+) + phosphate <-> L-histidinol phosphate(1-) + H2O | intracellular | 3.1.3.15 | TREPR_2767 or MetaCyc_GH5L_1323_MONOMER | -
D-erythro-1-(Imidazol-4-yl)glycerol 3-phosphate hydro-lyase | 3-(imidazol-4-yl)-2-oxopropyl phosphate(2-) + H2O <-> D-erythro-1-(imidazol-4-yl)glycerol 3-phosphate(2-) | intracellular | 4.2.1.19 | TREPR_3209 or MetaCyc_GH5L_899_MONOMER | -
R04558 | H(+) + D-erythro-1-(imidazol-4-yl)glycerol 3-phosphate(2-) + 5-amino-1-(5-phospho-D-ribosyl)imidazole-4-carboxamide(2-) + L-glutamate <-> 5-[(5-phospho-1-deoxy-D-ribulos-1-ylimino)methylamino]-1-(5-phospho-D-ribosyl)imidazole-4-carboxamide + L-glutamine zwitterion | intracellular | 2.4.2.-, 4.1.3.- | TREPR_3207 or TREPR_3208 or MetaCyc_GH5L_900_MONOMER | -
N-(5'-Phospho-D-ribosylformimino)-5-amino-1- (5''-phospho-D-ribosyl)-4-imidazolecarboxamide ketol-isomerase | 1-(5-phospho-D-ribosyl)-5-[(5-phospho-D-ribosylamino)methylideneamino]imidazole-4-carboxamide(4-) <-> 5-[(5-phospho-1-deoxy-D-ribulos-1-ylimino)methylamino]-1-(5-phospho-D-ribosyl)imidazole-4-carboxamide | intracellular | 5.3.1.16 | MetaCyc_GH5L_902_MONOMER | -
1-(5-phospho-D-ribosyl)-AMP 1,6-hydrolase | 1-(5-phospho-D-ribosyl)-5-[(5-phospho-D-ribosylamino)methylideneamino]imidazole-4-carboxamide(4-) <-> 1-(5-phosphoribosyl)-5'-AMP + H2O | intracellular | 3.5.4.19 | MetaCyc_GH5L_902_MONOMER | -
L-histidinal:NAD+ oxidoreductase | H2O + L-histidinal + NAD(+) <-> 2 H(+) + NADH(2-) + L-histidine zwitterion | intracellular | 1.1.1.23 | MetaCyc_GH5L_904_MONOMER | -
L-Histidinol:NAD+ oxidoreductase | H(+) + NADH(2-) + L-histidinal <-> L-histidinol(1+) + NAD(+) | intracellular | 1.1.1.23 | MetaCyc_GH5L_904_MONOMER | -

Genes: TREPR_3210, MetaCyc_GH5L_898_MONOMER, TREPR_2767, MetaCyc_GH5L_1323_MONOMER, TREPR_3205, MetaCyc_GH5L_903_MONOMER, TREPR_3209, MetaCyc_GH5L_899_MONOMER, TREPR_3207, TREPR_3208, MetaCyc_GH5L_900_MONOMER, MetaCyc_GH5L_904_MONOMER, MetaCyc_GH5L_902_MONOMER

Subsystem: Histidine metabolism